One subsystem of KBase model GCF_000012925.1, a genome-scale metabolic model of Geobacter metallireducens GS-15: 12 reactions and 8 genes.
The model file names no subsystems; reactions are grouped by the subsystem or pathway that their identifiers have in BiGG, VMH, KEGG or MetaCyc, so a group may be only a fragment of its pathway.

1. dimethyallyl diphosphate:NADP+ oxidoreductase, EC 1.17.1.2
   NADPH + H+ + 1-Hydroxy-2-methyl-2-butenyl 4-diphosphate → H2O + NADP + DMAPP  (cytosol)
   Genes: GMET_RS04335

2. Dimethylallyl-diphosphate:isopentenyl-diphosphate, EC 2.5.1.1
   Isopentenyldiphosphate + DMAPP → PPi + H+ + Geranyldiphosphate  (cytosol)
   Genes: GMET_RS09775 and GMET_RS12360

3. Geranyl-diphosphate:isopentenyl-diphosphate geranyltrans-transferase, EC 2.5.1.10
   Isopentenyldiphosphate + Geranyldiphosphate → PPi + H+ + Farnesyldiphosphate  (cytosol)
   Genes: GMET_RS09775 and GMET_RS12360

4. trans,trans-Farnesyl-diphosphate:isopentenyl-diphosphate farnesyltranstransferase, EC 2.5.1.29
   Isopentenyldiphosphate + Farnesyldiphosphate → PPi + H+ + Geranylgeranyl diphosphate  (cytosol)
   Genes: GMET_RS12360

5. Undecaprenyl diphosphate synthase, EC 2.5.1.31
   8 Isopentenyldiphosphate + Farnesyldiphosphate ⇌ 8 PPi + 8 H+ + Bactoprenyl diphosphate  (cytosol)
   Genes: GMET_RS06315

6. 1-Deoxy-D-xylulose-5-phosphate isomeroreductase, EC 1.1.1.267
   NADP + 2-C-methyl-D-erythritol4-phosphate ⇌ NADPH + H+ + 1-deoxy-D-xylulose5-phosphate  (cytosol)
   Genes: GMET_RS06325

7. 1-hydroxy-2-methyl-2-(E)-butenyl 4-diphosphate reductase (dmpp), EC 1.17.1.2
   NADH + H+ + 1-Hydroxy-2-methyl-2-butenyl 4-diphosphate → H2O + NAD + DMAPP  (cytosol)
   Genes: GMET_RS04335

8. isopentenyl-diphosphate:NAD+ oxidoreductase, EC 1.17.1.2
   NADH + H+ + 1-Hydroxy-2-methyl-2-butenyl 4-diphosphate → H2O + NAD + Isopentenyldiphosphate  (cytosol)
   Genes: GMET_RS04335

9. CTP: 2-C-Methyl-D-erythritol 4-phosphate cytidylyltransferase, EC 2.7.7.60
   CTP + 2-C-methyl-D-erythritol4-phosphate ⇌ PPi + 4--cytidine5-diphospho-2-C-methyl-D-erythritol  (cytosol)
   Genes: GMET_RS00300

10. ATP:4-(Cytidine 5'-diphospho)-2-C-methyl-D-erythritol 2-phosphotransferase, EC 2.7.1.148
   ATP + 4--cytidine5-diphospho-2-C-methyl-D-erythritol ⇌ ADP + H+ + 2-phospho-4--cytidine5-diphospho-2-C-methyl-D-erythritol  (cytosol)
   Genes: GMET_RS14280

11. 2-Phospho-4-(cytidine 5'-diphospho)-2-C-methyl-D-erythritol CMP-lyase (cyclizing), EC 4.6.1.12
   2-phospho-4--cytidine5-diphospho-2-C-methyl-D-erythritol ⇌ CMP + 2-C-methyl-D-erythritol2-4-cyclodiphosphate  (cytosol)
   Genes: GMET_RS00295

12. isopentenyl-diphosphate:NAD(P)+ oxidoreductase, EC 1.17.1.2
   NADPH + H+ + 1-Hydroxy-2-methyl-2-butenyl 4-diphosphate → H2O + NADP + Isopentenyldiphosphate  (cytosol)
   Genes: GMET_RS04335

Subsystem: Terpenoid backbone biosynthesis